Cardiolipin Biosynthesis CL(18:4(6Z,9Z,12Z,15Z)/18:4(6Z,9Z,12Z,15Z)/18:4(6Z,9Z,12Z,15Z)/18:0) (PW766001)

Organism: Escherichia coli
Category: Metabolic

Description:
Phospholipids are membrane components in E. coli. The major phospholipids of E. coli are phosphatidylethanolamine, phosphatidylglycerol, and cardiolipin. All phospholipids contain sn-glycerol-3-phosphate esterified with fatty acids at the sn-1 and sn-2 positions. The reaction starts from a glycerone phosphate (dihydroxyacetone phosphate) produced in glycolysis. The glycerone phosphate is transformed into an sn-glycerol 3-phosphate (glycerol 3 phosphate) by NADPH-driven glycerol-3-phosphate dehydrogenase. sn-Glycerol 3-phosphate is transformed to a 1-acyl-sn-glycerol 3-phosphate (lysophosphatidic acid). This can be achieved by an sn-glycerol-3-phosphate acyltransferase that interacts either with a long-chain acyl-CoA or with an acyl-[acp]. The 1-acyl-sn-glycerol 3-phosphate is transformed into a 1,2-diacyl-sn-glycerol 3-phosphate (phosphatidic acid) through a 1-acylglycerol-3-phosphate O-acyltransferase. This compound is then converted into a CPD-diacylglycerol through a CTP phosphatidate cytididyltransferase. CPD-diacylglycerol can be transformed either into an L-1-phosphatidylserine or an L-1-phosphatidylglycerol-phosphate through a phosphatidylserine synthase or a phosphatidylglycerophosphate synthase, respectively. The L-1-phosphatidylserine transforms into L-1-phosphatidylethanolamine through a phosphatidylserine decarboxylase. On the other hand, L-1-phosphatidylglycerol-phosphate gets transformed into an L-1-phosphatidyl-glycerol through a phosphatidylglycerophosphatase. These 2 products combine to produce a cardiolipin and an ethanolamine. The L-1 phosphatidyl-glycerol can also interact with cardiolipin synthase resulting in a glycerol and a cardiolipin.

References:
PMID 26443744